Pathway: Glycerolipid metabolism - Mycoplasma putrefaciens Mput9231
KEGG pathway mput00561
Organism: Mycoplasma putrefaciens Mput9231 (Prokaryotes > Bacteria > Mycoplasmatota > Mycoplasma)
Genes are placed on KEGG's reference pathway by orthology. The organism may not use every step.
Only part of this genome's gene assignments is listed here.
Class: Metabolism > Lipid metabolism

Reactions
* 1-Acyl-sn-glycerol 3-phosphate => Phosphatidate. Phosphatidate + CoA <=> 1-Acyl-sn-glycerol 3-phosphate + Acyl-CoA (R02241, EC 2.3.1.51). Catalysed by 1-acyl-sn-glycerol-3-phosphate acyltransferase: plsC (MPUT9231_3560).
* Glycerol => sn-Glycerol 3-phosphate. ATP + Glycerol <=> ADP + sn-Glycerol 3-phosphate (R00847, EC 2.7.1.30). Catalysed by glycerol kinase: glpK (MPUT9231_1510).
* Glycerone => Glycerone phosphate. Phosphoenolpyruvate + Glycerone <=> Pyruvate + Glycerone phosphate (R01012, EC 2.7.1.121). Catalysed by phosphoenolpyruvate---glycerone phosphotransferase subunit DhaK: dhaK1 (MPUT9231_6950); phosphoenolpyruvate---glycerone phosphotransferase subunit DhaL: dhaK2 (MPUT9231_6960); phosphoenolpyruvate---glycerone phosphotransferase subunit DhaM: MPUT9231_6970.
* Acyl-[acyl-carrier protein] => Acyl phosphate. Acyl-[acyl-carrier protein] + Orthophosphate <=> Acyl phosphate + Acyl-carrier protein (R12240, EC 2.3.1.274). Catalysed by phosphate acyltransferase: plsX (MPUT9231_5250).
